# Triacylglycerol Degradation TG(22:1(13Z)/18:1(11Z)/18:3(9Z,12Z,15Z)) (SMP0014095, PW014959)

Organism: Arabidopsis thaliana
Category: Metabolite Pathway / Metabolic

## Summary
In higher plants, the primary seed storage reserve is triacylglycerol rather than carbohydrates. Thus, triacylglycerol degradation is an important pathway from which plants obtain energy for growth. First, triacylglycerol lipase, an enzyme localized to the oil body (storage vacuole) membrane, catalyzes the conversion of a triglyceride into a 1,2-diglyceride. Second, the predicted enzyme diglyceride lipase (coloured orange in the image) is theorized to catalyze the conversion of a 1,2-diglyceride iinto a 2-acylglycerol. Third, a 2-acylglycerol is spontaneously converted into a 1-monoglyceride. Fourth, acylhydrolase catalyzes the conversion of a 1-monoglyceride into glycerol. Fifth, glycerol kinase catalyzes the conversion of glycerol into glycerol 3-phosphate. Sixth, glycerol-3-phosphate dehydrogenase (coloured dark green in the image), localized to the mitochondrial inner membrane, catalyzes the conversion of glycerol 3-phosphate into glycerone phosphate.

## Proteins
glycerol kinase (NHO1, Q9M8L4); acylhydrolase (DSEL, O49523); glycerol 3-phosphate transporter (?, Z0Z000); glycerol-3-phosphate dehydrogenase (SDP6, Q9SS48); diglyceride lipase (?, Z0Z000); triacylglycerol lipase (SDP1, Q9LZA6)

## Metabolites
Adenosine diphosphate; Adenosine triphosphate; Alpha-Linolenic acid; DG(22:1(13Z)/18:1(11Z)/0:0); Erucic acid; Glycerol; Glycerol 3-phosphate; Glycerone phosphate; Hydrogen Ion; MG(0:0/18:1(11Z)/0:0); MG(18:1(11Z)/0:0/0:0); TG(22:1(13Z)/18:1(11Z)/18:3(9Z,12Z,15Z)); Water; an electron-transfer quinone; cis-Vaccenic acid; electron-transfer quinol

## Steps
1. Water + TG(22:1(13Z)/18:1(11Z)/18:3(9Z,12Z,15Z)) => DG(22:1(13Z)/18:1(11Z)/0:0) + Alpha-Linolenic acid + Hydrogen Ion; catalysed by triacylglycerol lipase (SDP1); EC 3.1.1.3
2. DG(22:1(13Z)/18:1(11Z)/0:0) + Water => Hydrogen Ion + MG(0:0/18:1(11Z)/0:0) + Erucic acid; catalysed by diglyceride lipase (?); EC 3.1.1.34/3.1.1.79
3. MG(0:0/18:1(11Z)/0:0) => MG(18:1(11Z)/0:0/0:0); spontaneous
4. Water + MG(18:1(11Z)/0:0/0:0) => Glycerol + Hydrogen Ion + cis-Vaccenic acid; catalysed by acylhydrolase (DSEL); EC 3.1.1.23
5. Glycerol + Adenosine triphosphate <=> Adenosine diphosphate + Hydrogen Ion + Glycerol 3-phosphate; catalysed by glycerol kinase (NHO1); EC 2.7.1.30
6. Transport: Glycerol 3-phosphate [Cytosol] => Glycerol 3-phosphate [Mitochondrial Inner Membrane]; transporter: glycerol 3-phosphate transporter (?)
7. Glycerol 3-phosphate + an electron-transfer quinone => Glycerone phosphate + electron-transfer quinol; catalysed by glycerol-3-phosphate dehydrogenase (SDP6); EC 1.1.5.3

## Linked pathways
diacylglycerol and triacylglycerol biosynthesis via TG(22:1(13Z)/18:1(11Z)/18:3(9Z,12Z,15Z))

## References
PMID 22303259, PMID 21477884, PMID 14756771, PMID 12586344, PMID 11130712, PMID 27862469, PMID 11130713